One subsystem of EMBL GEMs Vibrio campbellii ATCC BAA 1116 ATCC BAA 1116 BB120, a genome-scale metabolic model of Vibrio campbellii ATCC BAA 1116 ATCC BAA 1116 BB120: 20 reactions and 21 genes.
The model file names no subsystems; reactions are grouped by the subsystem or pathway that their identifiers have in BiGG, VMH, KEGG or MetaCyc, so a group may be only a fragment of its pathway.

- D-Erythrose 4-phosphate + H2O + Phosphoenolpyruvate -> 2-Dehydro-3-deoxy-D-arabino-heptonate 7-phosphate + Phosphate in the cytosol. 3-deoxy-D-arabino-heptulosonate 7-phosphate synthetase (EC 2.5.1.54), encoded by WP_005430973.1 or WP_012127053.1 or aroG.
- 2-Dehydro-3-deoxy-D-arabino-heptonate 7-phosphate -> 3-Dehydroquinate + Phosphate in the cytosol. 3-dehydroquinate synthase (EC 4.2.3.4), encoded by WP_012126430.1.
- 3-Dehydroquinate -> 3-Dehydroshikimate + H2O in the cytosol. 3-dehydroquinate dehydratase, irreversible (EC 4.2.1.10), encoded by aroQ.
- 3-Dehydroshikimate + H+ + NADPH <-> NADP+ + Shikimate in the cytosol. Shikimate dehydrogenase (EC 1.1.1.282), encoded by WP_012126630.1.
- ATP + Shikimate -> ADP + H+ + Shikimate 5-phosphate in the cytosol. Shikimate kinase (EC 2.7.1.71), encoded by aroK.
- Phosphoenolpyruvate + Shikimate 5-phosphate <-> 5-O-(1-Carboxyvinyl)-3-phosphoshikimate + Phosphate in the cytosol. 3-phosphoshikimate 1-carboxyvinyltransferase (EC 2.5.1.19), encoded by WP_012127428.1.
- 5-O-(1-Carboxyvinyl)-3-phosphoshikimate -> Chorismate + Phosphate in the cytosol. Chorismate synthase (EC 4.2.3.5), encoded by WP_041853296.1.
- Chorismate + L-Glutamine -> Anthranilate + L-Glutamate + H+ + Pyruvate in the cytosol. Anthranilate synthase (EC 4.1.3.27), encoded by WP_012128341.1 and WP_012128343.1.
- Anthranilate + 5-Phospho-alpha-D-ribose 1-diphosphate -> Diphosphate + N-(5-Phospho-D-ribosyl)anthranilate in the cytosol. Anthranilate phosphoribosyltransferase (EC 2.4.2.18), encoded by WP_012128343.1 or C1N50_RS19540.
- N-(5-Phospho-D-ribosyl)anthranilate -> 1-(2-Carboxyphenylamino)-1-deoxy-D-ribulose 5-phosphate in the cytosol. Phosphoribosylanthranilate isomerase (irreversible) (EC 5.3.1.24), encoded by WP_012128344.1.
- 1-(2-Carboxyphenylamino)-1-deoxy-D-ribulose 5-phosphate + H+ -> C'-(3-Indolyl)-glycerol 3-phosphate + CO2 + H2O in the cytosol. Indole-3-glycerol-phosphate synthase (EC 4.1.1.48), encoded by WP_012128344.1.
- C'-(3-Indolyl)-glycerol 3-phosphate + L-Serine -> Glyceraldehyde 3-phosphate + H2O + L-Tryptophan in the cytosol. Tryptophan synthase (indoleglycerol phosphate) (EC 4.2.1.20), encoded by trpB and WP_012128345.1.
- H2O + L-Tryptophan <-> Indole + Ammonium + Pyruvate in the cytosol. Tryptophanase (L-tryptophan) (EC 4.1.99.1), encoded by WP_041853507.1.
- Indole + L-Serine -> H2O + L-Tryptophan in the cytosol. Tryptophan synthase (indole) (EC 4.2.1.20), encoded by trpB and WP_012128345.1.
- C'-(3-Indolyl)-glycerol 3-phosphate -> Glyceraldehyde 3-phosphate + Indole in the cytosol. Tryptophan synthase (indoleglycerol phosphate) (EC 4.2.1.20), encoded by trpB and WP_012128345.1.
- 2-Oxoglutarate + L-Phenylalanine <-> L-Glutamate + Phenylpyruvate in the cytosol. Phenylalanine transaminase (EC 2.6.1.9), encoded by C1N50_RS06375 or ilvE or WP_012129907.1.
- 2-Oxoglutarate + L-Tyrosine <-> 3-(4-Hydroxyphenyl)pyruvate + L-Glutamate in the cytosol. Tyrosine transaminase (EC 2.6.1.1, 2.6.1.5, 2.6.1.57), encoded by C1N50_RS06375 or WP_012129907.1.
- Chorismate -> Prephenate in the cytosol. Chorismate mutase (EC 5.4.99.5), encoded by pheA or WP_012127054.1.
- NAD+ + Prephenate -> 3-(4-Hydroxyphenyl)pyruvate + CO2 + NADH in the cytosol. Prephenate dehydrogenase (EC 1.3.1.12), encoded by WP_012127054.1.
- H+ + Prephenate -> CO2 + H2O + Phenylpyruvate in the cytosol. Prephenate dehydratase (EC 4.2.1.91), encoded by pheA.

Subsystem: Tyrosine, Tryptophan, and Phenylalanine Metabolism